# Cardiolipin Biosynthesis CL(i-12:0/a-25:0/a-13:0/18:2(9Z,11Z))[rac] (SMP0426001)

Organism: Mus musculus
Category: Metabolite Pathway / Metabolic

## Summary
Cardiolipin (CL) is an important component of the inner mitochondrial membrane where it constitutes about 20% of the total lipid composition. It is essential for the optimal function of numerous enzymes that are involved in mitochondrial energy metabolism (Wikipedia). Cardiolipin biosynthesis occurs mainly in the mitochondria, but there also exists an alternative synthesis route for CDP-diacylglycerol that takes place in the endoplasmic reticulum. This second route may supplement this pathway. All membrane-localized enzymes are coloured dark green in the image. First, dihydroxyacetone phosphate (or glycerone phosphate) from glycolysis is used by the cytosolic enzyme glycerol-3-phosphate dehydrogenase [NAD(+)] to synthesize sn-glycerol 3-phosphate. Second, the mitochondrial outer membrane enzyme glycerol-3-phosphate acyltransferase esterifies an acyl-group to the sn-1 position of sn-glycerol 3-phosphate to form 1-acyl-sn-glycerol 3-phosphate (lysophosphatidic acid or LPA). Third, the enzyme 1-acyl-sn-glycerol-3-phosphate acyltransferase converts LPA into phosphatidic acid (PA or 1,2-diacyl-sn-glycerol 3-phosphate) by esterifying an acyl-group to the sn-2 position of the glycerol backbone. PA is then transferred to the inner mitochondrial membrane to continue cardiolipin synthesis. Fourth, magnesium-dependent phosphatidate cytidylyltransferase catalyzes the conversion of PA into CDP-diacylglycerol. Fifth, CDP-diacylglycerol--glycerol-3-phosphate 3-phosphatidyltransferase synthesizes phosphatidylglycerophosphate (PGP). Sixth, phosphatidylglycerophosphatase and protein-tyrosine phosphatase dephosphorylates PGP to form phosphatidylglycerol (PG). Last, cardiolipin synthase catalyzes the synthesis of cardiolipin by transferring a phosphatidyl group from a second CDP-diacylglycerol to PG. It requires a divalent metal cation cofactor.

## References
PMID 3027100, PMID 3755721, PMID 3015943, PMID 1721057, PMID 16682971, PMID 16141072